Gut microbiome atlas model msp_0078: Pantothenate and CoA biosynthesis
Organism: Prevotella sp. CAG:732 (metagenomic species pangenome msp_0078)
14 reactions.
The model file names no subsystems; reactions are grouped by the subsystem or pathway that their identifiers have in BiGG, VMH, KEGG or MetaCyc, so a group may be only a fragment of its pathway.

1. 2-Acetolactate pyruvate-lyase (carboxylating), EC 2.2.1.6, 4.1.3.18
   2 Pyruvate + H+ → CO2 + ALCTT  (cytosol)

2. 2,3-Dihydroxy-3-methylbutanoate:NADP+ oxidoreductase (isomerizing), EC 1.1.1.86
   NADPH + H+ + ALCTT → NADP + 2,3-Dihydroxy-isovalerate  (cytosol)

3. 2,3-Dihydroxy-3-methylbutanoate hydro-lyase, EC 4.2.1.9
   2,3-Dihydroxy-isovalerate → H2O + 3-Methyl-2-oxobutanoate  (cytosol)

4. 5,10-Methylenetetrahydrofolate:3-methyl-2-oxobutanoate, EC 2.1.2.11
   H2O + 3-Methyl-2-oxobutanoate + 5-10-Methylenetetrahydrofolate ⇌ Tetrahydrofolate + 2-Dehydropantoate  (cytosol)

5. ATP:pantothenate 4'-phosphotransferase, EC 2.7.1.33, 2.7.1.34
   ATP + Pantetheine → ADP + Phosphopantetheine  (cytosol)

6. ATP:pantetheine-4'-phosphate adenylyltransferase, EC 2.7.7.3
   ATP + Phosphopantetheine ⇌ PPi + Dephospho-CoA  (cytosol)

7. ATP:dephospho-CoA 3'-phosphotransferase, EC 2.7.1.24
   ATP + Dephospho-CoA → ADP + CoA  (cytosol)

8. Dephospho-CoA nucleotidohydrolase, EC 3.6.1.9
   H2O + Dephospho-CoA → AMP + Phosphopantetheine  (cytosol)

9. ATP:pantothenate 4'-phosphotransferase, EC 2.7.1.33
   ATP + N-Pantothenoylcysteine ⇌ ADP + (R)-4'-Phosphopantothenoyl-L-cysteine  (cytosol)

10. N-[(R)-4'-Phosphopantothenoyl]-L-cysteine carboxy-lyase, EC 4.1.1.36
   H+ + (R)-4'-Phosphopantothenoyl-L-cysteine → CO2 + Phosphopantetheine  (cytosol)

11. CoA:apo-[acyl-carrier-protein] pantetheinephosphotransferase, EC 2.7.8.7
   CoA + apo-ACP → Adenosine 3-5-bisphosphate + ACP  (cytosol)

12. ATP:pantothenate 4'-phosphotransferase, EC 2.7.1.33
   ATP + PAN → ADP + 4-phosphopantothenate  (cytosol)

13. phosphopantothenate-cysteine ligase, EC 6.3.2.5
   CTP + L-Cysteine + 4-phosphopantothenate → PPi + CMP + (R)-4'-Phosphopantothenoyl-L-cysteine  (cytosol)

14. (R)-4'-Phosphopantothenate:L-cysteine ligase, EC 6.3.2.5
   ATP + L-Cysteine + 4-phosphopantothenate → PPi + AMP + (R)-4'-Phosphopantothenoyl-L-cysteine  (cytosol)